A KEGG organism pathway
Organism: Rhizobium etli bv. phaseoli IE4803 (Prokaryotes > Bacteria > Alphaproteobacteria > Rhizobium)
Derived from the reference map by orthology, which does not show that the pathway is active here.

## Reactions
- Daidzin => Daidzein. Daidzin + H2O <=> Daidzein + beta-D-Glucose (R13051, EC 3.2.1.21). Catalysed by beta-glucosidase: bglS-1 (IE4803_PB00087), bglS-2 (IE4803_PC00526); beta-glucosidase: IE4803_CH04026.
- Genistin => Genistein. Genistin + H2O <=> Genistein + beta-D-Glucose (R13052, EC 3.2.1.21). Catalysed by beta-glucosidase: bglS-1, bglS-2; beta-glucosidase: IE4803_CH04026.
- Rutin => Isoquercitrin. Rutin + H2O <=> Isoquercitrin + beta-L-Rhamnose (R13063, EC 3.2.1.40). Catalysed by alpha-L-rhamnosidase: IE4803_PD00043.
- Isoquercitrin => Quercetin. Isoquercitrin + H2O <=> Quercetin + beta-D-Glucose (R13065, EC 3.2.1.21). Catalysed by beta-glucosidase: bglS-1, bglS-2; beta-glucosidase: IE4803_CH04026.
- Naringin => Naringenin 7-O-beta-D-glucoside. Naringin + H2O <=> Naringenin 7-O-beta-D-glucoside + beta-L-Rhamnose (R13064, EC 3.2.1.40). Catalysed by alpha-L-rhamnosidase: IE4803_PD00043.
- Naringenin 7-O-beta-D-glucoside => Naringenin. Naringenin 7-O-beta-D-glucoside + H2O <=> Naringenin + beta-D-Glucose (R13081, EC 3.2.1.21). Catalysed by beta-glucosidase: bglS-1, bglS-2; beta-glucosidase: IE4803_CH04026.

The pathway described above: Degradation of flavonoids - Rhizobium etli bv. phaseoli IE4803
KEGG pathway rep00946
Class: Metabolism > Biosynthesis of other secondary metabolites

Flavonoids are polyphenolic compounds with the C6-C3-C6 skeleton structure. Natural flavonoids, including their O-glycoside and C-glycoside forms, are synthesized as plant secondary metabolites and thus ubiquitously found in foods of plant origin. Because of the potential health benefits of dietary flavonoids, there has been much interest in characterizing the involvement of gut microbiome and identifying key metabolites and their interactions. For example, equol metabolized from soy products is known to have estrogenic activity.
